C5-Branched dibasic acid metabolism in Thermomicrobium roseum (strain ATCC 27502 / DSM 5159 / P-2)
Subsystem of Path2Models BMID000000140558, a genome-scale metabolic model of Thermomicrobium roseum (strain ATCC 27502 / DSM 5159 / P-2). It holds 6 reactions and 20 genes.
The model assigns no subsystems; reactions are grouped by the KEGG pathway of their KEGG reaction, so a group may be only a fragment of its pathway. Arrows are two-way because the pipeline did not curate directions.

1. R03898 (MNXR15483_i), EC 4.2.1.35
   H2O + citraconate(2-) <=> D-erythro-3-methylmalate(2-)  (intracellular)
   Genes: trd_1692
   KEGG R03898

2. (2R,3S)-3-methylmalate:NAD+ oxidoreductase (MNXR14719_i), EC 1.1.1.85, 1.1.1.n5
   NADH(2-) + CO(2) + 2-oxobutanoate <=> D-erythro-3-methylmalate(2-) + NAD(+)  (intracellular)
   Genes: trd_1693
   KEGG R00994

3. (R)-2-Methylmalate hydro-lyase (MNXR7636_i), EC 4.2.1.35
   H2O + citraconate(2-) <=> D-citramalate(2-)  (intracellular)
   Genes: trd_1692
   KEGG R03896

4. pyruvate:pyruvate acetaldehydetransferase (decarboxylating) (MNXR392_i), EC 2.2.1.6, 4.1.3.18
   H(+) + 2 pyruvate <=> CO(2) + 2-acetyllactate  (intracellular)
   Genes: trd_0363 or trd_0559 or trd_0626 or trd_0627 or trd_0821 or trd_0894 or trd_A0158 or trd_A0806 or MetaCyc_GI0S_2127_MONOMER or MetaCyc_GI0S_2774_MONOMER or MetaCyc_GI0S_814_MONOMER or MetaCyc_GI0S_886_MONOMER or MetaCyc_GI0S_361_MONOMER or MetaCyc_GI0S_621_MONOMER or MetaCyc_GI0S_622_MONOMER
   KEGG R00006, R00226

5. 4-hydroxy-4-methyl-2-oxoglutarate pyruvate-lyase (pyruvate-forming) (MNXR7097_i), EC 4.1.3.17
   2 pyruvate <=> 4-hydroxy-4-methyl-2-oxoglutarate(2-)  (intracellular)
   Genes: trd_0905
   KEGG R00008

6. Itaconate:CoA ligase (ADP-forming) (MNXR3139_i), EC 6.2.1.5
   CoA + itaconate(2-) + ATP <=> itaconyl-CoA(5-) + ADP + phosphate  (intracellular)
   Genes: trd_1803 or trd_1804
   KEGG R02404

Genes: trd_1692, trd_1693, trd_0363, trd_0559, trd_0626, trd_0627, trd_0821, trd_0894, trd_A0158, trd_A0806, MetaCyc_GI0S_2127_MONOMER, MetaCyc_GI0S_2774_MONOMER, MetaCyc_GI0S_814_MONOMER, MetaCyc_GI0S_886_MONOMER, MetaCyc_GI0S_361_MONOMER, MetaCyc_GI0S_621_MONOMER, MetaCyc_GI0S_622_MONOMER, trd_0905, trd_1803, trd_1804